Pathway: Metabolic pathways - Aquirhabdus parva (part 6 of 7)
KEGG pathway mbah01100
Organism: Aquirhabdus parva (Prokaryotes > Bacteria > other Gammaproteobacteria > Aquirhabdus)
The steps and any description are KEGG's general ones. This genome's genes are matched to them by orthology.

## Further reactions
- 4-Coumaryl alcohol <=> p-Hydroxyphenyl lignin (R04007, EC 1.11.1.21). Catalysed by catalase-peroxidase: katG.
- Coniferyl alcohol <=> Guaiacyl lignin (R02596, EC 1.11.1.21). Catalysed by catalase-peroxidase: katG.
- Sinapyl alcohol <=> Syringyl lignin (R03919, EC 1.11.1.21). Catalysed by catalase-peroxidase: katG.
- Itaconate <=> Itaconyl-CoA. ATP + Itaconate + CoA <=> ADP + Orthophosphate + Itaconyl-CoA (R02404, EC 6.2.1.5). Catalysed by succinyl-CoA synthetase alpha subunit: HYN46_04355; succinyl-CoA synthetase beta subunit: HYN46_04350.
- GTP <=> GMP. GTP + H2O <=> GMP + Diphosphate (R00426, EC 3.6.1.9). Catalysed by nucleoside triphosphate diphosphatase: HYN46_12055.
- GTP <=> Guanosine 3'-diphosphate 5'-triphosphate. ATP + GTP <=> AMP + Guanosine 3'-diphosphate 5'-triphosphate (R00429, EC 2.7.6.5). Catalysed by GTP pyrophosphokinase: HYN46_13200; GTP diphosphokinase / guanosine-3',5'-bis(diphosphate) 3'-diphosphatase: HYN46_12050.
- Guanosine 3'-diphosphate 5'-triphosphate <=> Guanosine 3',5'-bis(diphosphate). Guanosine 3'-diphosphate 5'-triphosphate + H2O <=> Guanosine 3',5'-bis(diphosphate) + Orthophosphate (R03409, EC 3.6.1.11, 3.6.1.40). Catalysed by exopolyphosphatase / guanosine-5'-triphosphate,3'-diphosphate pyrophosphatase: ppx (HYN46_12240).
- Guanosine 3',5'-bis(diphosphate) <=> GDP. Guanosine 3',5'-bis(diphosphate) + H2O <=> GDP + Diphosphate (R00336, EC 3.1.7.2). Catalysed by GTP diphosphokinase / guanosine-3',5'-bis(diphosphate) 3'-diphosphatase: HYN46_12050.
- GTP <=> 3',5'-Cyclic GMP. GTP <=> 3',5'-Cyclic GMP + Diphosphate (R00434, EC 4.6.1.1). Catalysed by adenylate cyclase: HYN46_06700.
- 3',5'-Cyclic GMP <=> GMP. 3',5'-Cyclic GMP + H2O <=> GMP (R01234, EC 3.1.4.17). Catalysed by 3',5'-cyclic-nucleotide phosphodiesterase: HYN46_08180.
- Guanine <=> GMP. GMP + Diphosphate <=> Guanine + 5-Phospho-alpha-D-ribose 1-diphosphate (R01229, EC 2.4.2.8). Catalysed by hypoxanthine phosphoribosyltransferase: hpt (HYN46_08490).
- Xanthine <=> Xanthosine 5'-phosphate. Xanthosine 5'-phosphate + Diphosphate <=> Xanthine + 5-Phospho-alpha-D-ribose 1-diphosphate (R02142, EC 2.4.2.8). Catalysed by hypoxanthine phosphoribosyltransferase: hpt.
- Xanthosine 5'-phosphate <=> Xanthosine. Xanthosine 5'-phosphate + H2O <=> Xanthosine + Orthophosphate (R02719, EC 3.1.3.5). Catalysed by 5'/3'-nucleotidase: surE.
- Xanthosine <=> Xanthine. Xanthosine + Orthophosphate <=> Xanthine + alpha-D-Ribose 1-phosphate (R02297, EC 2.4.2.1). Catalysed by purine/pyrimidine-nucleoside phosphorylase: HYN46_00140.
- dGTP <=> dGMP. dGTP + H2O <=> dGMP + Diphosphate (R01855, EC 3.6.1.-). Catalysed by XTP/dITP diphosphohydrolase: rdgB (HYN46_00685).
- dGTP <=> Deoxyguanosine. dGTP + H2O <=> Deoxyguanosine + Triphosphate (R01856, EC 3.1.5.1). Catalysed by dGTPase: HYN46_06440.
- Deoxyguanosine <=> dGMP. dGMP + H2O <=> Deoxyguanosine + Orthophosphate (R01968, EC 3.1.3.5). Catalysed by 5'/3'-nucleotidase: surE.
- Dihydrofolate <=> Folate. Dihydrofolate + NAD+ <=> Folate + NADH + H+ (R02235, EC 1.5.1.3). Catalysed by dihydrofolate reductase: HYN46_00665.
- Folate <=> Tetrahydrofolate. Tetrahydrofolate + 2 NAD+ <=> Folate + 2 NADH + 2 H+ (R00937, EC 1.5.1.3). Catalysed by dihydrofolate reductase: HYN46_00665.
- Tetrahydrofolate <=> 10-Formyltetrahydrofolate. 10-Formyltetrahydrofolate + H2O <=> Formate + Tetrahydrofolate (R00944, EC 3.5.1.10). Catalysed by formyltetrahydrofolate deformylase: purU (HYN46_03510).
- Folinic acid <=> 5,10-Methenyltetrahydrofolate. ATP + Folinic acid + H+ <=> ADP + Orthophosphate + 5,10-Methenyltetrahydrofolate (R02301, EC 6.3.3.2). Catalysed by 5-formyltetrahydrofolate cyclo-ligase: HYN46_06110.
- Tetrahydrofolate <=> 10-Formyltetrahydrofolate. L-Methionyl-tRNA + 10-Formyltetrahydrofolate <=> Tetrahydrofolate + N-Formylmethionyl-tRNA (R03940, EC 2.1.2.9). Catalysed by methionyl-tRNA formyltransferase: HYN46_13000.
- Tetrahydrofolate <=> 5,10-Methenyltetrahydrofolate. 5'-Phosphoribosylglycinamide + 5,10-Methenyltetrahydrofolate + H2O <=> 5'-Phosphoribosyl-N-formylglycinamide + Tetrahydrofolate (R04326, EC 2.1.2.2). Catalysed by phosphoribosylglycinamide formyltransferase 1: HYN46_08345.
- Folate <=> Tetrahydrofolate. Tetrahydrofolate + 2 NADP+ <=> Folate + 2 NADPH + 2 H+ (R00940, EC 1.5.1.3). Catalysed by dihydrofolate reductase: HYN46_00665.
- Dihydrofolate <=> Folate. Dihydrofolate + NADP+ <=> Folate + NADPH + H+ (R02236, EC 1.5.1.3). Catalysed by dihydrofolate reductase: HYN46_00665.
- L-Methionine <=> Methanethiol. O-Acetyl-L-homoserine + Methanethiol <=> L-Methionine + Acetate (R00651, EC 2.5.1.49). Catalysed by O-acetylhomoserine (thiol)-lyase: HYN46_11800.
- Thiosulfate <=> Sulfite. Thiosulfate + Cyanide ion <=> Sulfite + Thiocyanate (R01931, EC 2.8.1.1). Catalysed by thiosulfate/3-mercaptopyruvate sulfurtransferase: HYN46_05265.
- P1,P4-Bis(5'-adenosyl)tetraphosphate <=> ADP. P1,P4-Bis(5'-adenosyl)tetraphosphate + H2O <=> 2 ADP (R00125, EC 3.6.1.41). Catalysed by bis(5'-nucleosyl)-tetraphosphatase (symmetrical): HYN46_02300.
- Adenosine <=> Adenine. Adenosine + Orthophosphate <=> Adenine + alpha-D-Ribose 1-phosphate (R01561, EC 2.4.2.1). Catalysed by purine-nucleoside/S-methyl-5'-thioadenosine phosphorylase / adenosine deaminase: pgeF; purine/pyrimidine-nucleoside phosphorylase: HYN46_00140.
- ATP <=> AMP. ATP + H2O <=> AMP + Diphosphate (R00087, EC 3.6.1.9). Catalysed by nucleoside triphosphate diphosphatase: HYN46_12055.
- ATP <=> 3',5'-Cyclic AMP. ATP <=> 3',5'-Cyclic AMP + Diphosphate (R00089, EC 4.6.1.1). Catalysed by adenylate cyclase: HYN46_06700.
- 3',5'-Cyclic AMP <=> AMP. 3',5'-Cyclic AMP + H2O <=> AMP (R00191, EC 3.1.4.17, 3.1.4.53). Catalysed by 3',5'-cyclic-AMP phosphodiesterase: HYN46_02410, HYN46_10105; 3',5'-cyclic-nucleotide phosphodiesterase: HYN46_08180.
- dADP <=> dAMP. ATP + dAMP <=> ADP + dADP (R01547, EC 2.7.4.3). Catalysed by adenylate kinase: HYN46_10150.
- dAMP <=> Deoxyadenosine. dAMP + H2O <=> Deoxyadenosine + Orthophosphate (R02088, EC 3.1.3.5). Catalysed by 5'/3'-nucleotidase: surE.
- Dimethyl sulfone <=> Methanesulfonic acid. Dimethyl sulfone + 2 Reduced FMN + 2 Oxygen <=> Methanesulfonic acid + Formaldehyde + 2 FMN + 2 H2O (R10203, EC 1.14.14.35). Catalysed by dimethylsulfone monooxygenase: sfnG (HYN46_04830).
- Methanesulfonic acid <=> Sulfite. Methanesulfonic acid + Reduced FMN + Oxygen <=> FMN + Sulfite + H2O + Formaldehyde (R10206, EC 1.14.14.34, 1.14.14.5). Catalysed by FMN reductase: msuE (HYN46_04835); alkanesulfonate monooxygenase: ssuD (HYN46_03640).
- Cob(I)yrinate a,c diamide <=> Adenosyl cobyrinate a,c diamide. Cob(I)yrinate a,c diamide + ATP <=> Adenosyl cobyrinate a,c diamide + Triphosphate (R05220, EC 2.5.1.17). Catalysed by cob(I)alamin adenosyltransferase: HYN46_03740.
- Hypoxanthine <=> Adenine. Adenine + H2O <=> Hypoxanthine + Ammonia (R01244, EC 3.5.4.2). Catalysed by adenine deaminase: HYN46_11965.
- IMP <=> Hypoxanthine. IMP + Diphosphate <=> Hypoxanthine + 5-Phospho-alpha-D-ribose 1-diphosphate (R01132, EC 2.4.2.8). Catalysed by hypoxanthine phosphoribosyltransferase: hpt.
- Dimethylallyl diphosphate <=> tRNA containing 6-isopentenyladenosine. Dimethylallyl diphosphate + tRNA adenine <=> Diphosphate + tRNA containing 6-isopentenyladenosine (R01122, EC 2.5.1.75). Catalysed by tRNA dimethylallyltransferase: HYN46_05810.
- 3-Methyl-2-oxobutanoic acid <=> L-Valine. L-Valine + Pyruvate <=> 3-Methyl-2-oxobutanoic acid + L-Alanine (R01215, EC 2.6.1.66). Catalysed by alanine-synthesizing transaminase: HYN46_06510.
- D-Fructose 1-phosphate <=> Glycerone phosphate. D-Fructose 1-phosphate <=> Glycerone phosphate + D-Glyceraldehyde (R02568, EC 4.1.2.13). Catalysed by fructose-bisphosphate aldolase, class II: HYN46_05775.
- CTP <=> CMP. CTP + H2O <=> CMP + Diphosphate (R00515, EC 3.6.1.9, 3.6.1.-). Catalysed by nucleoside triphosphate diphosphatase: HYN46_12055; nucleoside triphosphate pyrophosphatase: HYN46_09690.
- CMP <=> Cytidine. CMP + H2O <=> Cytidine + Orthophosphate (R00511, EC 3.1.3.5). Catalysed by 5'/3'-nucleotidase: surE.
- Uracil <=> Cytosine. Cytosine + H2O <=> Uracil + Ammonia (R00974, EC 3.5.4.1). Catalysed by cytosine/creatinine deaminase: HYN46_06820.
- Cytidine <=> Cytosine. Cytidine + Orthophosphate <=> Cytosine + alpha-D-Ribose 1-phosphate (R02296, EC 2.4.2.2). Catalysed by purine/pyrimidine-nucleoside phosphorylase: HYN46_00140.
- CDP <=> CMP. ATP + CMP <=> ADP + CDP (R00512, EC 2.7.4.25). Catalysed by CMP/dCMP kinase: HYN46_05615.
- dCTP <=> dUTP. dCTP + H2O <=> dUTP + Ammonia (R02325, EC 3.5.4.13). Catalysed by dCTP deaminase: HYN46_02560.
- dUDP <=> dUMP. ATP + dUMP <=> ADP + dUDP (R02098, EC 2.7.4.9). Catalysed by dTMP kinase: HYN46_09230.
- L-Serine <=> D-Serine (R00589, EC 5.1.1.10). Catalysed by amino-acid racemase: HYN46_07980.
- L-Serine <=> 5,10-Methylenetetrahydromethanopterin. L-Serine + 5,6,7,8-Tetrahydromethanopterin <=> 5,10-Methylenetetrahydromethanopterin + Glycine + H2O (R09099, EC 2.1.2.1). Catalysed by glycine hydroxymethyltransferase: HYN46_04160.
- N-Acetyl-D-glucosamine <=> N-Acetyl-alpha-D-glucosamine 1-phosphate. N-Acetyl-D-glucosamine + ATP <=> N-Acetyl-alpha-D-glucosamine 1-phosphate + ADP (R08968, EC 2.7.1.162, 2.7.1.-). Catalysed by N-acetylmuramate 1-kinase: HYN46_05830.
- Chitobiose <=> N-Acetyl-D-glucosamine. Chitobiose + H2O <=> 2 N-Acetyl-D-glucosamine (R00022, EC 3.2.1.52). Catalysed by beta-N-acetylhexosaminidase: HYN46_02070.
- Uroporphyrinogen I <=> Coproporphyrinogen I. Uroporphyrinogen I <=> Coproporphyrinogen I + 4 CO2 (R04972, EC 4.1.1.37). Catalysed by uroporphyrinogen decarboxylase: HYN46_06640.
- Heme <=> Heme O. Heme + H2O + trans,trans-Farnesyl diphosphate <=> Heme O + Diphosphate (R07411, EC 2.5.1.141). Catalysed by heme o synthase: HYN46_05555.
- L-Proline <=> Hydroxyproline. L-Proline + 2-Oxoglutarate + Oxygen <=> Hydroxyproline + Succinate + CO2 (R01252, EC 1.14.11.2). Catalysed by prolyl 4-hydroxylase: HYN46_04200.
- Hydroxyproline <=> L-1-Pyrroline-3-hydroxy-5-carboxylate. Hydroxyproline + NAD+ <=> L-1-Pyrroline-3-hydroxy-5-carboxylate + NADH + H+ (R03291, EC 1.5.1.2). Catalysed by pyrroline-5-carboxylate reductase: HYN46_12225.
- Hydroxyproline <=> L-1-Pyrroline-3-hydroxy-5-carboxylate. Hydroxyproline + NADP+ <=> L-1-Pyrroline-3-hydroxy-5-carboxylate + NADPH + H+ (R03293, EC 1.5.1.2). Catalysed by pyrroline-5-carboxylate reductase: HYN46_12225.
- alpha-D-Ribose 1-phosphate <=> D-Ribose 5-phosphate (R01057, EC 5.4.2.2). Catalysed by phosphomannomutase / phosphoglucomutase: HYN46_10315.
- UMP <=> UTP. UTP + H2O <=> UMP + Diphosphate (R00662, EC 3.6.1.9, 3.6.1.-). Catalysed by nucleoside triphosphate diphosphatase: HYN46_12055; nucleoside triphosphate pyrophosphatase: HYN46_09690; UTP pyrophosphatase: HYN46_09400.
- UMP <=> Uridine. UMP + H2O <=> Uridine + Orthophosphate (R00963, EC 3.1.3.5). Catalysed by 5'/3'-nucleotidase: surE.
- UMP <=> Uracil. UMP + Diphosphate <=> Uracil + 5-Phospho-alpha-D-ribose 1-diphosphate (R00966, EC 2.4.2.9). Catalysed by uracil phosphoribosyltransferase: HYN46_07945.
- Riboflavin <=> FMN. FMN + H2O <=> Riboflavin + Orthophosphate (R00548, EC 3.1.3.2). Catalysed by tartrate-resistant acid phosphatase type 5: HYN46_07090.
- Thiamin diphosphate <=> Thiamin monophosphate. Thiamin diphosphate + H2O <=> Thiamin monophosphate + Orthophosphate (R00615, EC 3.6.1.-). Catalysed by ribosome biogenesis GTPase / thiamine phosphate phosphatase: rsgA.
- Thiamin diphosphate <=> Thiamin triphosphate. Thiamin diphosphate + ADP <=> Thiamin triphosphate + AMP (R11319, EC 2.7.4.3). Catalysed by adenylate kinase: HYN46_10150.
- 1-Phosphatidyl-D-myo-inositol <=> Inositol 1-phosphate. 1-Phosphatidyl-D-myo-inositol + H2O <=> Inositol 1-phosphate + 1,2-Diacyl-sn-glycerol (R03332, EC 3.1.4.3). Catalysed by phospholipase C: HYN46_00480, HYN46_03445, HYN46_12795, HYN46_13255, HYN46_13840.
- Inositol 1-phosphate <=> myo-Inositol. Inositol 1-phosphate + H2O <=> myo-Inositol + Orthophosphate (R01185, EC 3.1.3.25). Catalysed by myo-inositol-1(or 4)-monophosphatase: HYN46_12585.
- Menaquinone <=> Menaquinol. Menaquinone + H+ + NADH <=> Menaquinol + NAD+ (R02964, EC 1.6.5.2). Catalysed by NAD(P)H dehydrogenase (quinone): HYN46_04750, HYN46_08835, HYN46_09045.
- 2-Polyprenyl-6-methoxyphenol <=> 2-Polyprenyl-6-methoxy-1,4-benzoquinone. 2-Polyprenyl-6-methoxyphenol + Oxygen <=> 2-Polyprenyl-6-methoxy-1,4-benzoquinone + H2O (R08773, EC 1.14.13.-). Catalysed by 2-octaprenyl-6-methoxyphenol hydroxylase: HYN46_06145.
- 2-Polyprenyl-6-methoxy-1,4-benzoquinone <=> 2-Polyprenyl-3-methyl-6-methoxy-1,4-benzoquinone. 2-Polyprenyl-6-methoxy-1,4-benzoquinone + S-Adenosyl-L-methionine <=> 2-Polyprenyl-3-methyl-6-methoxy-1,4-benzoquinone + S-Adenosyl-L-homocysteine (R08774). Catalysed by demethylmenaquinone methyltransferase / 2-methoxy-6-polyprenyl-1,4-benzoquinol methylase: HYN46_13305.
- 2-Polyprenyl-3-methyl-6-methoxy-1,4-benzoquinone <=> 2-Polyprenyl-3-methyl-5-hydroxy-6-methoxy-1,4-benzoquinone. 2-Polyprenyl-3-methyl-6-methoxy-1,4-benzoquinone + Reduced acceptor + Oxygen <=> 2-Polyprenyl-3-methyl-5-hydroxy-6-methoxy-1,4-benzoquinone + Acceptor + H2O (R08775, EC 1.14.13.-). Catalysed by 3-demethoxyubiquinol 3-hydroxylase: HYN46_07545.
- Links Ubiquinol and Ubiquinone. 2 Ubiquinol + Oxygen + 4 H+ <=> 2 Ubiquinone + 2 H2O + 4 H+ (R11325, EC 7.1.1.7). Catalysed by cytochrome bd ubiquinol oxidase subunit I: HYN46_11030, HYN46_15230; cytochrome bd ubiquinol oxidase subunit II: HYN46_11035, cydB (HYN46_15225).
- Links Ubiquinol and Ubiquinone. 2 Ubiquinol + Oxygen + 8 H+ <=> 2 Ubiquinone + 2 H2O + 8 H+ (R11335, EC 7.1.1.3). Catalysed by cytochrome o ubiquinol oxidase subunit II: cyoA (HYN46_05575); cytochrome o ubiquinol oxidase subunit I: cyoB (HYN46_05570).
- meso-2,6-Diaminoheptanedioate <=> UDP-N-acetylmuramoyl-L-alanyl-gamma-D-glutamyl-meso-2,6-diaminopimelate. ATP + UDP-N-acetylmuramoyl-L-alanyl-D-glutamate + meso-2,6-Diaminoheptanedioate <=> ADP + Orthophosphate + UDP-N-acetylmuramoyl-L-alanyl-gamma-D-glutamyl-meso-2,6-diaminopimelate (R02788, EC 6.3.2.13). Catalysed by UDP-N-acetylmuramoyl-L-alanyl-D-glutamate--2,6-diaminopimelate ligase: HYN46_15865.
- UDP-N-acetylmuramoyl-L-alanyl-gamma-D-glutamyl-meso-2,6-diaminopimelate <=> UDP-N-acetylmuramoyl-L-alanyl-D-glutamyl-6-carboxy-L-lysyl-D-alanyl-D-alanine. ATP + UDP-N-acetylmuramoyl-L-alanyl-gamma-D-glutamyl-meso-2,6-diaminopimelate + D-Alanyl-D-alanine <=> ADP + Orthophosphate + UDP-N-acetylmuramoyl-L-alanyl-D-glutamyl-6-carboxy-L-lysyl-D-alanyl-D-alanine (R04617, EC 6.3.2.10). Catalysed by UDP-N-acetylmuramoyl-tripeptide--D-alanyl-D-alanine ligase: murF (HYN46_15870).
- UDP-N-acetylmuramoyl-L-alanyl-D-glutamyl-6-carboxy-L-lysyl-D-alanyl-D-alanine <=> Undecaprenyl-diphospho-N-acetylmuramoyl-L-alanyl-D-glutamyl-meso-2,6-diaminopimeloyl-D-alanyl-D-alanine. UDP-N-acetylmuramoyl-L-alanyl-D-glutamyl-6-carboxy-L-lysyl-D-alanyl-D-alanine + di-trans,poly-cis-Undecaprenyl phosphate <=> UMP + Undecaprenyl-diphospho-N-acetylmuramoyl-L-alanyl-D-glutamyl-meso-2,6-diaminopimeloyl-D-alanyl-D-alanine (R05630, EC 2.7.8.13). Catalysed by phospho-N-acetylmuramoyl-pentapeptide-transferase: HYN46_15875.
- Undecaprenyl-diphospho-N-acetylmuramoyl-L-alanyl-D-glutamyl-meso-2,6-diaminopimeloyl-D-alanyl-D-alanine <=> Undecaprenyl-diphospho-N-acetylmuramoyl-(N-acetylglucosamine)-L-alanyl-D-glutamyl-meso-2,6-diaminopimeloyl-D-alanyl-D-alanine. Undecaprenyl-diphospho-N-acetylmuramoyl-L-alanyl-D-glutamyl-meso-2,6-diaminopimeloyl-D-alanyl-D-alanine + UDP-N-acetyl-alpha-D-glucosamine <=> Undecaprenyl-diphospho-N-acetylmuramoyl-(N-acetylglucosamine)-L-alanyl-D-glutamyl-meso-2,6-diaminopimeloyl-D-alanyl-D-alanine + UDP (R05032, EC 2.4.1.227). Catalysed by UDP-N-acetylglucosamine--N-acetylmuramyl-(pentapeptide) pyrophosphoryl-undecaprenol N-acetylglucosamine transferase: murG (HYN46_01020).
- UDP-glucose <=> D-Glucose 1-phosphate. UDP-glucose + H2O <=> UMP + D-Glucose 1-phosphate (R00287, EC 3.6.1.9). Catalysed by nucleoside triphosphate diphosphatase: HYN46_12055.
- D-Glucuronolactone <=> D-Glucarate. D-Glucuronolactone + NAD+ + 2 H2O <=> D-Glucarate + NADH + H+ (R02957, EC 1.2.1.3). Catalysed by aldehyde dehydrogenase (NAD+): HYN46_09855.
- O-Succinyl-L-homoserine <=> L-Homocysteine. O-Succinyl-L-homoserine + Hydrogen sulfide <=> L-Homocysteine + Succinate (R01288, EC 2.5.1.-). Catalysed by O-succinylhomoserine sulfhydrylase: HYN46_07920.
- Indole-3-acetaldehyde <=> Indole-3-acetate. Indole-3-acetaldehyde + NAD+ + H2O <=> Indole-3-acetate + NADH + H+ (R02678, EC 1.2.1.3). Catalysed by aldehyde dehydrogenase (NAD+): HYN46_09855.
- (Indol-3-yl)acetamide <=> Indole-3-acetate. (Indol-3-yl)acetamide + H2O <=> Indole-3-acetate + Ammonia (R03096, EC 3.5.1.4). Catalysed by amidase: HYN46_02925, HYN46_07485.
- 3-Indoleacetonitrile <=> Indole-3-acetate. 3-Indoleacetonitrile + 2 H2O <=> Indole-3-acetate + Ammonia (R03093, EC 3.5.5.1). Catalysed by nitrilase: HYN46_12955.
- 3-Hydroxyanthranilate <=> Cinnavalininate. 2 3-Hydroxyanthranilate + 4 Oxygen <=> Cinnavalininate + 2 Superoxide + 2 Hydrogen peroxide + 2 H+ (R02670, EC 1.11.1.21). Catalysed by catalase-peroxidase: katG.
- Nicotinate D-ribonucleotide <=> Deamino-NAD+. Deamino-NAD+ + H2O <=> AMP + Nicotinate D-ribonucleotide (R03004, EC 3.6.1.22, 3.6.1.9). Catalysed by NAD+ diphosphatase: HYN46_07710; nucleoside triphosphate diphosphatase: HYN46_12055.
- Nicotinate D-ribonucleotide <=> Nicotinate D-ribonucleoside. Nicotinate D-ribonucleotide + H2O <=> Nicotinate D-ribonucleoside + Orthophosphate (R03346, EC 3.1.3.5). Catalysed by 5'/3'-nucleotidase: surE.
- NAD+ <=> NADP+. ATP + NAD+ <=> ADP + NADP+ (R00104, EC 2.7.1.23). Catalysed by NAD+ kinase: HYN46_05710.
- NAD+ <=> NADP+. NADPH + NAD+ <=> NADP+ + NADH (R00112, EC 1.6.1.1). Catalysed by NAD(P) transhydrogenase: HYN46_07105.
- NAD+ <=> Nicotinamide. NAD+ + Histone N6-acetyl-L-lysine + H2O <=> Nicotinamide + Histone-L-lysine + O-Acetyl-ADP-ribose + H+ (R10633, EC 2.3.1.286). Catalysed by NAD-dependent protein deacetylase/lipoamidase: HYN46_07470.
- NAD+ <=> Nicotinamide. NAD+ + Protein N6-acetyl-L-lysine + H2O <=> Nicotinamide + Protein lysine + O-Acetyl-ADP-ribose + H+ (R10634, EC 2.3.1.286). Catalysed by NAD-dependent protein deacetylase/lipoamidase: HYN46_07470.
- NAD+ <=> NADP+. NADPH + NAD+ + H+ <=> NADP+ + NADH + H+ (R13176, EC 7.1.1.1). Catalysed by proton-translocating NAD(P)+ transhydrogenase subunit alpha: HYN46_06805, HYN46_06810; proton-translocating NAD(P)+ transhydrogenase subunit beta: HYN46_06815.
- dGDP <=> dGMP. ATP + dGMP <=> ADP + dGDP (R02090, EC 2.7.4.8). Catalysed by guanylate kinase: HYN46_13115.
- dCDP <=> dCMP. ATP + dCMP <=> ADP + dCDP (R01665, EC 2.7.4.25). Catalysed by CMP/dCMP kinase: HYN46_05615.
- L-Alanine <=> D-Alanine (R00401, EC 5.1.1.1). Catalysed by alanine racemase: alr (HYN46_07635).
- 4-Guanidinobutanamide <=> 4-Guanidinobutanoate. 4-Guanidinobutanamide + H2O <=> 4-Guanidinobutanoate + Ammonia (R03180, EC 3.5.1.4). Catalysed by amidase: HYN46_02925, HYN46_07485.
- L-Arginine <=> D-Arginine (R00567, EC 5.1.1.10). Catalysed by amino-acid racemase: HYN46_07980.
- Indole <=> L-Tryptophan. L-Serine + Indole <=> L-Tryptophan + H2O (R00674, EC 4.2.1.20). Catalysed by tryptophan synthase alpha chain: HYN46_03765; tryptophan synthase beta chain: trpB.
- Pyridoxal phosphate <=> Pyridoxamine phosphate. Pyridoxamine phosphate + H2O + Oxygen <=> Pyridoxal phosphate + Ammonia + Hydrogen peroxide (R00277, EC 1.4.3.5). Catalysed by pyridoxamine 5'-phosphate oxidase: pdxH.
- D-Glucono-1,5-lactone <=> D-Glucose. D-Glucose + Quinone <=> D-Glucono-1,5-lactone + Hydroquinone (R00305, EC 1.1.5.9). Catalysed by glucose dehydrogenase: HYN46_11625, HYN46_15400.
- O-Phospho-L-serine <=> L-Cysteine. O-Phospho-L-serine + Hydrogen sulfide <=> L-Cysteine + Orthophosphate (R07274, EC 2.5.1.47). Catalysed by cysteine synthase: cysK.
- Tryptamine <=> Indole-3-acetaldehyde. Tryptamine + H2O + Oxygen <=> Indole-3-acetaldehyde + Ammonia + Hydrogen peroxide (R02173, EC 1.4.3.4). Catalysed by monoamine oxidase: HYN46_05395, HYN46_06955.
- Thymine <=> Thymidine. Thymidine + Orthophosphate <=> Thymine + 2-Deoxy-D-ribose 1-phosphate (R01570, EC 2.4.2.2). Catalysed by purine/pyrimidine-nucleoside phosphorylase: HYN46_00140.
- dTTP <=> dTMP. dTTP + H2O <=> dTMP + Diphosphate (R11323, EC 3.6.1.9, 3.6.1.-). Catalysed by nucleoside triphosphate diphosphatase: HYN46_12055; nucleoside triphosphate pyrophosphatase: HYN46_09690.
- Thymidine <=> dTMP. dTMP + H2O <=> Thymidine + Orthophosphate (R01569, EC 3.1.3.5). Catalysed by 5'/3'-nucleotidase: surE.
- 7,8-Diaminononanoate <=> 8-Amino-7-(carboxyamino)nonanoate. 7,8-Diaminononanoate + CO2 <=> 8-Amino-7-(carboxyamino)nonanoate (R12933, EC 6.3.3.3). Catalysed by dethiobiotin synthetase: bioD.
- 3-Hydroxypimeloyl-CoA <=> 3-Oxopimeloyl-CoA. 3-Hydroxypimeloyl-CoA + NAD+ <=> 3-Oxopimeloyl-CoA + NADH + H+ (R05305, EC 1.1.1.35). Catalysed by 3-hydroxyacyl-CoA dehydrogenase / enoyl-CoA hydratase / 3-hydroxybutyryl-CoA epimerase: HYN46_08670; 3-hydroxyacyl-CoA dehydrogenase / enoyl-CoA hydratase / 3-hydroxybutyryl-CoA epimerase / enoyl-CoA isomerase: HYN46_16435.
- 3-Oxopimeloyl-CoA <=> Glutaryl-CoA. 3-Oxopimeloyl-CoA + CoA <=> Glutaryl-CoA + Acetyl-CoA (R05586, EC 2.3.1.16). Catalysed by acetyl-CoA acyltransferase: HYN46_15565, HYN46_16430.
- Biotin <=> Biotinyl-5'-AMP. ATP + Biotin <=> Diphosphate + Biotinyl-5'-AMP (R01074, EC 6.3.4.15). Catalysed by BirA family transcriptional regulator, biotin operon repressor / biotin---[acetyl-CoA-carboxylase] ligase: HYN46_03800.
- Biotinyl-5'-AMP <=> Holo-[carboxylase]. Biotinyl-5'-AMP + Apo-[carboxylase] <=> AMP + Holo-[carboxylase] (R05145, EC 6.3.4.15). Catalysed by BirA family transcriptional regulator, biotin operon repressor / biotin---[acetyl-CoA-carboxylase] ligase: HYN46_03800.
- (S)-Allantoin <=> (R)(-)-Allantoin (R03925, EC 5.1.99.3). Catalysed by allantoin racemase: HYN46_06960.
- (S)-Ureidoglycolate <=> Urea. (S)-Ureidoglycolate <=> Glyoxylate + Urea (R00776, EC 4.3.2.3). Catalysed by ureidoglycolate lyase: HYN46_12015.
- Urea <=> Urea-1-carboxylate. ATP + Urea + HCO3- <=> ADP + Orthophosphate + Urea-1-carboxylate (R00774, EC 6.3.4.6). Catalysed by urea/guanidine carboxylase: uca (HYN46_10095).
- Urea <=> HCO3-. Urea + 2 H2O <=> HCO3- + 2 Ammonia (R13420, EC 3.5.1.5). Catalysed by urease subunit alpha: ureC (HYN46_11745); urease subunit beta: HYN46_11740; urease subunit gamma: ureA (HYN46_11735).
- HCO3- <=> CO2. HCO3- + H+ <=> CO2 + H2O (R10092, EC 4.2.1.1). Catalysed by carbonic anhydrase: HYN46_11670, HYN46_14735.
- Tetrahydrobiopterin <=> 7,8-Dihydrobiopterin. Tetrahydrobiopterin + NADP+ <=> 7,8-Dihydrobiopterin + NADPH + H+ (R11765, EC 1.5.1.3). Catalysed by dihydrofolate reductase: HYN46_00665.
- O-Acetyl-L-serine <=> S-Sulfo-L-cysteine. O-Acetyl-L-serine + Thiosulfate <=> S-Sulfo-L-cysteine + Acetate (R03132, EC 2.5.1.144). Catalysed by S-sulfo-L-cysteine synthase (O-acetyl-L-serine-dependent): HYN46_00805.
- Tyramine <=> 4-Hydroxyphenylacetaldehyde. Tyramine + H2O + Oxygen <=> 4-Hydroxyphenylacetaldehyde + Ammonia + Hydrogen peroxide (R02382, EC 1.4.3.4). Catalysed by monoamine oxidase: HYN46_05395, HYN46_06955.
- Reduced FMN <=> FMN. Reduced FMN + NADP+ <=> FMN + NADPH + H+ (R05706, EC 1.5.1.38). Catalysed by FMN reductase: msuE.
- S-(Hydroxymethyl)glutathione <=> S-Formylglutathione. S-(Hydroxymethyl)glutathione + NAD+ <=> S-Formylglutathione + NADH + H+ (R06983, EC 1.1.1.284). Catalysed by S-(hydroxymethyl)glutathione dehydrogenase / alcohol dehydrogenase: HYN46_01555.
- S-Formylglutathione <=> Formate. S-Formylglutathione + H2O <=> Formate + Glutathione (R00527, EC 3.1.2.12). Catalysed by S-formylglutathione hydrolase: fghA (HYN46_01575).
- Molybdoenzyme molybdenum cofactor <=> Guanylyl molybdenum cofactor. Molybdoenzyme molybdenum cofactor + GTP <=> Guanylyl molybdenum cofactor + Diphosphate (R11581, EC 2.7.7.77). Catalysed by molybdenum cofactor guanylyltransferase: mobA (HYN46_01515).
- Dopamine <=> 3,4-Dihydroxyphenylacetaldehyde. Dopamine + H2O + Oxygen <=> 3,4-Dihydroxyphenylacetaldehyde + Ammonia + Hydrogen peroxide (R04300, EC 1.4.3.4). Catalysed by monoamine oxidase: HYN46_05395, HYN46_06955.
- 3-Methoxytyramine <=> 3-Methoxy-4-hydroxyphenylacetaldehyde. 3-Methoxytyramine + H2O + Oxygen <=> 3-Methoxy-4-hydroxyphenylacetaldehyde + Hydrogen peroxide + Ammonia (R04890, EC 1.4.3.4). Catalysed by monoamine oxidase: HYN46_05395, HYN46_06955.
- Propanoate <=> Propanoyl-CoA. ATP + Propanoate + CoA <=> AMP + Diphosphate + Propanoyl-CoA (R00925, EC 6.2.1.1). Catalysed by acetyl-CoA synthetase: acs.
- Propanoate <=> Propanoyl phosphate. ATP + Propanoate <=> ADP + Propanoyl phosphate (R01353, EC 2.7.2.1). Catalysed by acetate kinase: HYN46_12670.
- myo-Inositol 4-phosphate <=> myo-Inositol. myo-Inositol 4-phosphate + H2O <=> myo-Inositol + Orthophosphate (R01186, EC 3.1.3.25). Catalysed by myo-inositol-1(or 4)-monophosphatase: HYN46_12585.
- Agmatine <=> N-Carbamoylputrescine. Agmatine + H2O <=> N-Carbamoylputrescine + Ammonia (R01416, EC 3.5.3.12). Catalysed by agmatine deiminase: HYN46_13855.
- 4-Aminobutyraldehyde <=> 4-Aminobutanoate. 4-Aminobutyraldehyde + NADP+ + H2O <=> 4-Aminobutanoate + NADPH + H+ (R01986, EC 1.2.1.3). Catalysed by aldehyde dehydrogenase (NAD+): HYN46_09855.
- 4-Aminobutyraldehyde <=> 4-Aminobutanoate. 4-Aminobutyraldehyde + NAD+ + H2O <=> 4-Aminobutanoate + NADH + H+ (R02549, EC 1.2.1.3). Catalysed by aldehyde dehydrogenase (NAD+): HYN46_09855.
- Putrescine <=> 4-Aminobutyraldehyde. Putrescine + 2-Oxoglutarate <=> 4-Aminobutyraldehyde + L-Glutamate (R01155, EC 2.6.1.82). Catalysed by putrescine aminotransferase: HYN46_13735.
- L-Noradrenaline <=> 3,4-Dihydroxymandelaldehyde. L-Noradrenaline + H2O + Oxygen <=> 3,4-Dihydroxymandelaldehyde + Ammonia + Hydrogen peroxide (R02532, EC 1.4.3.4). Catalysed by monoamine oxidase: HYN46_05395, HYN46_06955.
- 3,4-Dihydroxymandelaldehyde <=> L-Adrenaline. L-Adrenaline + H2O + Oxygen <=> 3,4-Dihydroxymandelaldehyde + Methylamine + Hydrogen peroxide (R02919, EC 1.4.3.4). Catalysed by monoamine oxidase: HYN46_05395, HYN46_06955.
- L-Metanephrine <=> 3-Methoxy-4-hydroxyphenylglycolaldehyde. L-Metanephrine + H2O + Oxygen <=> 3-Methoxy-4-hydroxyphenylglycolaldehyde + Hydrogen peroxide + Methylamine (R04894, EC 1.4.3.4). Catalysed by monoamine oxidase: HYN46_05395, HYN46_06955.
- 3,4-Dihydroxymandelaldehyde <=> 3,4-Dihydroxyphenylethyleneglycol. 3,4-Dihydroxyphenylethyleneglycol + NAD+ <=> 3,4-Dihydroxymandelaldehyde + NADH + H+ (R04880, EC 1.1.1.1). Catalysed by S-(hydroxymethyl)glutathione dehydrogenase / alcohol dehydrogenase: HYN46_01555.
- L-Normetanephrine <=> 3-Methoxy-4-hydroxyphenylglycolaldehyde. L-Normetanephrine + H2O + Oxygen <=> 3-Methoxy-4-hydroxyphenylglycolaldehyde + Ammonia + Hydrogen peroxide (R04893, EC 1.4.3.4). Catalysed by monoamine oxidase: HYN46_05395, HYN46_06955.
- Creatinine <=> N-Methylhydantoin. Creatinine + H2O <=> N-Methylhydantoin + Ammonia (R02922, EC 3.5.4.21). Catalysed by cytosine/creatinine deaminase: HYN46_06820.
- L-Glutamate 5-semialdehyde <=> L-Glutamate. L-Glutamate 5-semialdehyde + NAD+ + H2O <=> L-Glutamate + NADH + H+ (R00245, EC 1.2.1.88). Catalysed by RHH-type transcriptional regulator, proline utilization regulon repressor / proline dehydrogenase / delta 1-pyrroline-5-carboxylate dehydrogenase: HYN46_15805.
- 3'-Phosphoadenylyl sulfate <=> Adenylyl sulfate. 3'-Phosphoadenylyl sulfate + H2O <=> Adenylyl sulfate + Orthophosphate (R00508, EC 3.1.3.7). Catalysed by 3'(2'), 5'-bisphosphate nucleotidase: cysQ (HYN46_06050).
- sn-Glycerol 3-phosphate <=> Glycerone phosphate. sn-Glycerol 3-phosphate + NAD+ <=> Glycerone phosphate + NADH + H+ (R00842, EC 1.1.1.94). Catalysed by glycerol-3-phosphate dehydrogenase (NAD(P)+): HYN46_06770.
- sn-Glycerol 3-phosphate <=> Glycerone phosphate. sn-Glycerol 3-phosphate + NADP+ <=> Glycerone phosphate + NADPH + H+ (R00844, EC 1.1.1.94). Catalysed by glycerol-3-phosphate dehydrogenase (NAD(P)+): HYN46_06770.
- sn-Glycerol 3-phosphate <=> Glycerol. ATP + Glycerol <=> ADP + sn-Glycerol 3-phosphate (R00847, EC 2.7.1.30). Catalysed by glycerol kinase: glpK (HYN46_02870).
